Fatty acid metabolism - Leptospira tipperaryensis
KEGG pathway laj01212
Organism: Leptospira tipperaryensis (Prokaryotes > Bacteria > Spirochaetota > Leptospira)
Genes are placed on KEGG's reference pathway by orthology. The organism may not use every step.
Class: Pathway map

[beta-Oxidation (module M00087, partly present)]
1) Palmitoyl-CoA => trans-Hexadec-2-enoyl-CoA. Palmitoyl-CoA + FAD <=> trans-Hexadec-2-enoyl-CoA + FADH2 (R01279, EC 1.3.8.7). Catalysed by acyl-CoA dehydrogenase: A0128_04200, A0128_04625, A0128_08400, A0128_15220, A0128_17435.
2) trans-Hexadec-2-enoyl-CoA <=> (S)-3-Hydroxyhexadecanoyl-CoA. Reaction R04738. No gene is listed for this step.
3) (S)-3-Hydroxyhexadecanoyl-CoA <=> 3-Oxopalmitoyl-CoA. Reaction R04737. No gene is listed for this step.
4) 3-Oxopalmitoyl-CoA <=> Tetradecanoyl-CoA + Acetyl-CoA. Tetradecanoyl-CoA + Acetyl-CoA <=> CoA + 3-Oxopalmitoyl-CoA (R03991, EC 2.3.1.16). Catalysed by acetyl-CoA acyltransferase: A0128_01130, A0128_12005.
5) Tetradecanoyl-CoA => trans-Tetradec-2-enoyl-CoA. Tetradecanoyl-CoA + FAD <=> trans-Tetradec-2-enoyl-CoA + FADH2 (R03990, EC 1.3.8.7). Catalysed by acyl-CoA dehydrogenase: A0128_04200, A0128_04625, A0128_08400, A0128_15220, A0128_17435.
6) trans-Tetradec-2-enoyl-CoA <=> (S)-3-Hydroxytetradecanoyl-CoA. Reaction R04740. No gene is listed for this step.
7) (S)-3-Hydroxytetradecanoyl-CoA <=> 3-Oxotetradecanoyl-CoA. Reaction R04739. No gene is listed for this step.
8) 3-Oxotetradecanoyl-CoA <=> Lauroyl-CoA + Acetyl-CoA. Lauroyl-CoA + Acetyl-CoA <=> CoA + 3-Oxotetradecanoyl-CoA (R03858, EC 2.3.1.16). Catalysed by acetyl-CoA acyltransferase: A0128_01130, A0128_12005.
9) Lauroyl-CoA => 2-trans-Dodecenoyl-CoA. Lauroyl-CoA + FAD <=> 2-trans-Dodecenoyl-CoA + FADH2 (R03857, EC 1.3.8.7). Catalysed by acyl-CoA dehydrogenase: A0128_04200, A0128_04625, A0128_08400, A0128_15220, A0128_17435.
10) 2-trans-Dodecenoyl-CoA <=> (S)-3-Hydroxydodecanoyl-CoA. Reaction R04170. No gene is listed for this step.
11) (S)-3-Hydroxydodecanoyl-CoA <=> 3-Oxododecanoyl-CoA. Reaction R04741. No gene is listed for this step.
12) 3-Oxododecanoyl-CoA <=> Decanoyl-CoA + Acetyl-CoA. Decanoyl-CoA + Acetyl-CoA <=> CoA + 3-Oxododecanoyl-CoA (R04742, EC 2.3.1.16). Catalysed by acetyl-CoA acyltransferase: A0128_01130, A0128_12005.
13) Decanoyl-CoA => trans-Dec-2-enoyl-CoA. Decanoyl-CoA + FAD <=> trans-Dec-2-enoyl-CoA + FADH2 (R04754, EC 1.3.8.7). Catalysed by acyl-CoA dehydrogenase: A0128_04200, A0128_04625, A0128_08400, A0128_15220, A0128_17435.
14) trans-Dec-2-enoyl-CoA <=> (S)-Hydroxydecanoyl-CoA. Reaction R04744. No gene is listed for this step.
15) (S)-Hydroxydecanoyl-CoA <=> 3-Oxodecanoyl-CoA. Reaction R04743. No gene is listed for this step.
16) 3-Oxodecanoyl-CoA <=> Octanoyl-CoA + Acetyl-CoA. Octanoyl-CoA + Acetyl-CoA <=> CoA + 3-Oxodecanoyl-CoA (R03778, EC 2.3.1.16). Catalysed by acetyl-CoA acyltransferase: A0128_01130, A0128_12005.
17) Octanoyl-CoA => trans-Oct-2-enoyl-CoA. Octanoyl-CoA + FAD <=> trans-Oct-2-enoyl-CoA + FADH2 (R03777, EC 1.3.8.7). Catalysed by acyl-CoA dehydrogenase: A0128_04200, A0128_04625, A0128_08400, A0128_15220, A0128_17435.
18) trans-Oct-2-enoyl-CoA <=> (S)-3-Hydroxyoctanoyl-CoA. Reaction R04746. No gene is listed for this step.
19) (S)-3-Hydroxyoctanoyl-CoA <=> 3-Oxooctanoyl-CoA. Reaction R04745. No gene is listed for this step.
20) 3-Oxooctanoyl-CoA <=> Hexanoyl-CoA + Acetyl-CoA. Hexanoyl-CoA + Acetyl-CoA <=> CoA + 3-Oxooctanoyl-CoA (R04747, EC 2.3.1.16). Catalysed by acetyl-CoA acyltransferase: A0128_01130, A0128_12005.
21) Hexanoyl-CoA => trans-Hex-2-enoyl-CoA. Hexanoyl-CoA + FAD <=> trans-Hex-2-enoyl-CoA + FADH2 (R04751, EC 1.3.8.7). Catalysed by acyl-CoA dehydrogenase: A0128_04200, A0128_04625, A0128_08400, A0128_15220, A0128_17435.
22) trans-Hex-2-enoyl-CoA <=> (S)-Hydroxyhexanoyl-CoA. Reaction R04749. No gene is listed for this step.
23) (S)-Hydroxyhexanoyl-CoA <=> 3-Oxohexanoyl-CoA. Reaction R04748. No gene is listed for this step.
24) 3-Oxohexanoyl-CoA <=> Butanoyl-CoA + Acetyl-CoA. Acetyl-CoA + Butanoyl-CoA <=> CoA + 3-Oxohexanoyl-CoA (R01177, EC 2.3.1.16, 2.3.1.9). Catalysed by acetyl-CoA C-acetyltransferase: A0128_03265, A0128_14960, A0128_16350, A0128_18390; acetyl-CoA acyltransferase: A0128_01130, A0128_12005.
25) Butanoyl-CoA <=> Crotonoyl-CoA. Butanoyl-CoA + FAD <=> FADH2 + Crotonoyl-CoA (R01175, EC 1.3.8.7). Catalysed by acyl-CoA dehydrogenase: A0128_04200, A0128_04625, A0128_08400, A0128_15220, A0128_17435.
26) Crotonoyl-CoA <=> (S)-3-Hydroxybutanoyl-CoA. Reaction R03026. No gene is listed for this step.
27) (S)-3-Hydroxybutanoyl-CoA <=> Acetoacetyl-CoA. Reaction R01975. No gene is listed for this step.
28) Acetoacetyl-CoA <=> Acetyl-CoA. 2 Acetyl-CoA <=> CoA + Acetoacetyl-CoA (R00238, EC 2.3.1.16, 2.3.1.9). Catalysed by acetyl-CoA C-acetyltransferase: A0128_03265, A0128_14960, A0128_16350, A0128_18390; acetyl-CoA acyltransferase: A0128_01130, A0128_12005.

[Further reactions]
Acetyl-[acyl-carrier protein] + Malonyl-[acyl-carrier protein] => Acetoacetyl-[acp]. Acetyl-[acyl-carrier protein] + Malonyl-[acyl-carrier protein] <=> Acetoacetyl-[acp] + CO2 + Acyl-carrier protein (R04355, EC 2.3.1.179). Catalysed by 3-oxoacyl-[acyl-carrier-protein] synthase II: A0128_14610.
Acetoacetyl-[acp] => (3R)-3-Hydroxybutanoyl-[acyl-carrier protein]. (3R)-3-Hydroxybutanoyl-[acyl-carrier protein] + NADP+ <=> Acetoacetyl-[acp] + NADPH + H+ (R04533, EC 1.1.1.100). Catalysed by 3-oxoacyl-[acyl-carrier protein] reductase: A0128_00085, A0128_05670, A0128_07330, fabG (A0128_10615), A0128_14380, A0128_16300.
Butyryl-[acp] + Malonyl-[acyl-carrier protein] => 3-Oxohexanoyl-[acp]. Butyryl-[acp] + Malonyl-[acyl-carrier protein] <=> 3-Oxohexanoyl-[acp] + CO2 + Acyl-carrier protein (R04952, EC 2.3.1.179). Catalysed by 3-oxoacyl-[acyl-carrier-protein] synthase II: A0128_14610.
3-Oxohexanoyl-[acp] => (3R)-3-Hydroxyhexanoyl-[acyl-carrier protein]. (3R)-3-Hydroxyhexanoyl-[acyl-carrier protein] + NADP+ <=> 3-Oxohexanoyl-[acp] + NADPH + H+ (R04953, EC 1.1.1.100). Catalysed by 3-oxoacyl-[acyl-carrier protein] reductase: A0128_00085, A0128_05670, A0128_07330, fabG, A0128_14380, A0128_16300.
Hexanoyl-[acp] + Malonyl-[acyl-carrier protein] => 3-Oxooctanoyl-[acp]. Hexanoyl-[acp] + Malonyl-[acyl-carrier protein] <=> 3-Oxooctanoyl-[acp] + CO2 + Acyl-carrier protein (R04957, EC 2.3.1.179). Catalysed by 3-oxoacyl-[acyl-carrier-protein] synthase II: A0128_14610.
3-Oxooctanoyl-[acp] => (3R)-3-Hydroxyoctanoyl-[acyl-carrier protein]. (3R)-3-Hydroxyoctanoyl-[acyl-carrier protein] + NADP+ <=> 3-Oxooctanoyl-[acp] + NADPH + H+ (R04536, EC 1.1.1.100). Catalysed by 3-oxoacyl-[acyl-carrier protein] reductase: A0128_00085, A0128_05670, A0128_07330, fabG, A0128_14380, A0128_16300.
Octanoyl-[acp] + Malonyl-[acyl-carrier protein] => 3-Oxodecanoyl-[acp]. Octanoyl-[acp] + Malonyl-[acyl-carrier protein] <=> 3-Oxodecanoyl-[acp] + CO2 + Acyl-carrier protein (R04960, EC 2.3.1.179). Catalysed by 3-oxoacyl-[acyl-carrier-protein] synthase II: A0128_14610.
3-Oxodecanoyl-[acp] => (3R)-3-Hydroxydecanoyl-[acyl-carrier protein]. (3R)-3-Hydroxydecanoyl-[acyl-carrier protein] + NADP+ <=> 3-Oxodecanoyl-[acp] + NADPH (R04534, EC 1.1.1.100). Catalysed by 3-oxoacyl-[acyl-carrier protein] reductase: A0128_00085, A0128_05670, A0128_07330, fabG, A0128_14380, A0128_16300.
Decanoyl-[acp] + Malonyl-[acyl-carrier protein] => 3-Oxododecanoyl-[acp]. Decanoyl-[acp] + Malonyl-[acyl-carrier protein] <=> 3-Oxododecanoyl-[acp] + CO2 + Acyl-carrier protein (R04963, EC 2.3.1.179). Catalysed by 3-oxoacyl-[acyl-carrier-protein] synthase II: A0128_14610.
3-Oxododecanoyl-[acp] => (3R)-3-Hydroxydodecanoyl-[acyl-carrier protein]. (3R)-3-Hydroxydodecanoyl-[acyl-carrier protein] + NADP+ <=> 3-Oxododecanoyl-[acp] + NADPH + H+ (R04964, EC 1.1.1.100). Catalysed by 3-oxoacyl-[acyl-carrier protein] reductase: A0128_00085, A0128_05670, A0128_07330, fabG, A0128_14380, A0128_16300.
Dodecanoyl-[acyl-carrier protein] + Malonyl-[acyl-carrier protein] => 3-Oxotetradecanoyl-[acp]. Dodecanoyl-[acyl-carrier protein] + Malonyl-[acyl-carrier protein] <=> 3-Oxotetradecanoyl-[acp] + CO2 + Acyl-carrier protein (R04726, EC 2.3.1.179). Catalysed by 3-oxoacyl-[acyl-carrier-protein] synthase II: A0128_14610.
3-Oxotetradecanoyl-[acp] => (3R)-3-Hydroxytetradecanoyl-[acyl-carrier protein]. (3R)-3-Hydroxytetradecanoyl-[acyl-carrier protein] + NADP+ <=> 3-Oxotetradecanoyl-[acp] + NADPH + H+ (R04566, EC 1.1.1.100). Catalysed by 3-oxoacyl-[acyl-carrier protein] reductase: A0128_00085, A0128_05670, A0128_07330, fabG, A0128_14380, A0128_16300.
Tetradecanoyl-[acp] + Malonyl-[acyl-carrier protein] => 3-Oxohexadecanoyl-[acp]. Tetradecanoyl-[acp] + Malonyl-[acyl-carrier protein] <=> 3-Oxohexadecanoyl-[acp] + CO2 + Acyl-carrier protein (R04968, EC 2.3.1.179). Catalysed by 3-oxoacyl-[acyl-carrier-protein] synthase II: A0128_14610.
3-Oxohexadecanoyl-[acp] => (3R)-3-Hydroxypalmitoyl-[acyl-carrier protein]. (3R)-3-Hydroxypalmitoyl-[acyl-carrier protein] + NADP+ <=> 3-Oxohexadecanoyl-[acp] + NADPH + H+ (R04543, EC 1.1.1.100). Catalysed by 3-oxoacyl-[acyl-carrier protein] reductase: A0128_00085, A0128_05670, A0128_07330, fabG, A0128_14380, A0128_16300.
Acetyl-CoA + Malonyl-[acyl-carrier protein] => Acetoacetyl-[acp]. Acetyl-CoA + Malonyl-[acyl-carrier protein] <=> Acetoacetyl-[acp] + CoA + CO2 (R10707, EC 2.3.1.180). Catalysed by 3-oxoacyl-[acyl-carrier-protein] synthase III: A0128_14640.
Hexadecanoic acid => Palmitoyl-CoA. ATP + Hexadecanoic acid + CoA <=> AMP + Palmitoyl-CoA + Diphosphate (R01280, EC 6.2.1.3). Catalysed by long-chain-fatty-acid---CoA ligase: A0128_00485, A0128_01115, A0128_03615, A0128_09375, A0128_10555, A0128_18465, A0128_20630.
Hexadecanoyl-[acp] => 3-Oxostearoyl-[acp]. Hexadecanoyl-[acp] + Malonyl-[acyl-carrier protein] <=> 3-Oxostearoyl-[acp] + Acyl-carrier protein + CO2 (R07762, EC 2.3.1.179). Catalysed by 3-oxoacyl-[acyl-carrier-protein] synthase II: A0128_14610.
3-Oxostearoyl-[acp] => (3R)-3-Hydroxyoctadecanoyl-[acyl-carrier protein]. 3-Oxostearoyl-[acp] + NADPH + H+ <=> (3R)-3-Hydroxyoctadecanoyl-[acyl-carrier protein] + NADP+ (R07763, EC 1.1.1.100). Catalysed by 3-oxoacyl-[acyl-carrier protein] reductase: A0128_00085, A0128_05670, A0128_07330, fabG, A0128_14380, A0128_16300.
Links Stearoyl-CoA and Oleoyl-CoA. Stearoyl-CoA + 2 Ferrocytochrome b5 + Oxygen + 2 H+ <=> Oleoyl-CoA + 2 Ferricytochrome b5 + 2 H2O (R02222, EC 1.14.19.1). Catalysed by stearoyl-CoA desaturase (Delta-9 desaturase): A0128_17460, A0128_19625.

[Modules complete in this genome]
beta-Oxidation, acyl-CoA synthesis (M00086)
